One subsystem of AGORA2 Streptococcus mutans KK21, a genome-scale metabolic model of Streptococcus mutans KK21, version 2.01: 6 reactions and 6 genes.

reaction | equation | compartment | EC | gene rule | PMID
ATP:1D-Myo-Inositol-1, 3, 4, 6-Tetrakisphosphate 5-Phosphotransferase | ATP + myo-inositol 1,3,4,6-tetrakisphosphate(8-) => ADP + H+ + myo-inositol 1,3,4,5,6-pentakisphosphate(10-) | cytosol | 2.7.1.140 | D817_RS03045 or D817_RS09185 or WP_002262465.1 | -
myo-Inositol-hexakisphosphate 6-phosphohydrolase | H2O + myo-inositol hexakisphosphate(12-) <=> myo-inositol 1,3,4,5,6-pentakisphosphate(10-) + phosphate | cytosol | - | D817_RS03985 | -
Myo-Inositol 1-Phosphatase | H2O + 1D-myo-inositol 1-phosphate(2-) => myo-inositol + phosphate | cytosol | 3.1.3.25 | D817_RS04575 | -
Myo-Inositol 3-Phosphatase | H2O + 1D-myo-inositol 3-phosphate(2-) => myo-inositol + phosphate | cytosol | 3.1.3.25 | D817_RS04575 | -
Myo-Inositol 4-Phosphatase | H2O + 1D-myo-inositol 4-phosphate(2-) => myo-inositol + phosphate | cytosol | 3.1.3.25 | D817_RS04575 | -
ATP:1-phosphatidyl-1D-myo-inositol-4-phosphate 5-phosphotransferase | ATP + 1-phosphatidyl-1D-myo-inositol 4-phosphate(3-) <=> ADP + H+ + phosphatidylinositol 4,5-bisphosphate | cytosol | - | WP_002261939.1 | -

Genes: D817_RS03045, D817_RS09185, WP_002262465.1, D817_RS04575, D817_RS03985, WP_002261939.1

Subsystem: Inositol phosphate metabolism